Glycolysis/gluconeogenesis in Eubacterium rectale ERR2221160
Subsystem of AGORA2 Eubacterium rectale ERR2221160, a genome-scale metabolic model of Eubacterium rectale ERR2221160, version 2.01. It holds 29 reactions and 29 genes.

- Water + Salicin 6-phosphate -> 2-(Hydroxymethyl)phenol + D-Glucose 6-phosphate in the cytosol. 6-phospho-beta-glucosidase (EC 3.2.1.86), encoded by ERR2221160.contigs.RAST.CDS.542.
- D-Glucose 6-phosphate <-> beta-D-glucose 6-phosphate in the cytosol. alpha-D-Glucose 6-phosphate ketol-isomerase (EC 5.3.1.9), encoded by ERR2221160.contigs.RAST.CDS.2064.
- beta-D-glucose 6-phosphate <-> D-Fructose 6-phosphate in the cytosol. beta-D-Glucose 6-phosphate ketol-isomerase (EC 5.3.1.9), encoded by ERR2221160.contigs.RAST.CDS.2064.
- ATP + D-Fructose 6-phosphate -> ADP + D-Fructose 1,6-bisphosphate + proton in the cytosol. Phosphofructokinase (EC 2.7.1.11), encoded by ERR2221160.contigs.RAST.CDS.640 or ERR2221160.contigs.RAST.CDS.2193 or ERR2221160.contigs.RAST.CDS.3141.
- D-Fructose 1,6-bisphosphate <-> Dihydroxyacetone phosphate + Glyceraldehyde 3-phosphate in the cytosol. Fructose-Bisphosphate Aldolase (EC 4.1.2.13), encoded by ERR2221160.contigs.RAST.CDS.3042.
- Dihydroxyacetone phosphate <-> Glyceraldehyde 3-phosphate in the cytosol. Triose-Phosphate Isomerase (EC 5.3.1.1), encoded by ERR2221160.contigs.RAST.CDS.2894.
- Glyceraldehyde 3-phosphate + Nicotinamide adenine dinucleotide + hydrogenphosphate <-> 3-Phospho-D-glyceroyl phosphate + proton + Nicotinamide adenine dinucleotide - reduced in the cytosol. Glyceraldehyde-3-Phosphate Dehydrogenase (EC 1.2.1.12, 1.2.1.59), encoded by ERR2221160.contigs.RAST.CDS.2891.
- 3-Phospho-D-glyceroyl phosphate + Water -> 3-Phospho-D-glycerate + proton + hydrogenphosphate in the cytosol. Acylphosphatase (EC 3.6.1.7), encoded by ERR2221160.contigs.RAST.CDS.1141.
- 3-Phospho-D-glycerate + ATP <-> 3-Phospho-D-glyceroyl phosphate + ADP in the cytosol. Phosphoglycerate Kinase (EC 2.7.2.3), encoded by ERR2221160.contigs.RAST.CDS.2893.
- D-Glycerate 2-phosphate <-> 3-Phospho-D-glycerate in the cytosol. Phosphoglycerate Mutase (EC 5.4.2.1, 5.4.2.11, 5.4.2.12), encoded by ERR2221160.contigs.RAST.CDS.2895.
- D-Fructose 1,6-bisphosphate + Water -> D-Fructose 6-phosphate + hydrogenphosphate in the cytosol. Fructose-Bisphosphatase (EC 3.1.3.11), encoded by ERR2221160.contigs.RAST.CDS.2827 or ERR2221160.contigs.RAST.CDS.1410.
- D-Glucose 6-phosphate <-> D-Fructose 6-phosphate in the cytosol. Glucose-6-Phosphate Isomerase (EC 5.3.1.9), encoded by ERR2221160.contigs.RAST.CDS.2064.
- D-Glucose 1-phosphate <-> D-Glucose 6-phosphate in the cytosol. Phosphoglucomutase (EC 5.4.2.2, 5.4.2.5, 5.4.2.8), encoded by ERR2221160.contigs.RAST.CDS.3261.
- Water + Salicin 6-phosphate -> 2-(Hydroxymethyl)phenol + beta-D-glucose 6-phosphate in the cytosol. Salicin 6 phosphate glucohydrolase (EC 3.2.1.86), encoded by ERR2221160.contigs.RAST.CDS.542.
- Arbutin 6-phosphate + Water -> D-Glucose 6-phosphate + Hydroquinone in the cytosol. Arbutin 6-phosphate glucohydrolase (EC 3.2.1.86), encoded by ERR2221160.contigs.RAST.CDS.542.
- Arbutin 6-phosphate + Water -> beta-D-glucose 6-phosphate + Hydroquinone in the cytosol. Arbutin 6-phosphate glucohydrolase (EC 3.2.1.86), encoded by ERR2221160.contigs.RAST.CDS.542.
- Acetate + ATP + Coenzyme A -> Acetyl-CoA + AMP + Diphosphate in the cytosol. Acetyl Coenzyme A Synthetase (EC 6.2.1.1), no gene assigned.
- Ethanol + Nicotinamide adenine dinucleotide <-> Acetaldehyde + proton + Nicotinamide adenine dinucleotide - reduced in the cytosol. alcohol dehydrogenase (ethanol) (EC 1.1.1.1, 1.1.1.71), encoded by ERR2221160.contigs.RAST.CDS.685 or ERR2221160.contigs.RAST.CDS.2773 or ERR2221160.contigs.RAST.CDS.1039.
- 6-Phospho-beta-D-glucosyl-(1,4)-D-glucose + Water -> D-Glucose 6-phosphate + D-glucose in the cytosol. 6-phospho-beta-glucosidase (EC 3.2.1.86), encoded by ERR2221160.contigs.RAST.CDS.542.
- beta D-glucose <-> D-glucose in the cytosol. aldose 1-epimerase (glucose), reversible (EC 5.1.3.3), encoded by ERR2221160.contigs.RAST.CDS.2028.
- ATP + D-glucose -> ADP + D-Glucose 6-phosphate + proton in the cytosol. Hexokinase (D-Glucose:ATP) (EC 2.7.1.1, 2.7.1.2), encoded by ERR2221160.contigs.RAST.CDS.760.
- D-Glycerate 2-phosphate <-> Water + Phosphoenolpyruvate in the cytosol. Enolase (EC 4.2.1.11), encoded by ERR2221160.contigs.RAST.CDS.193.
- ADP + proton + Phosphoenolpyruvate -> ATP + Pyruvate in the cytosol. Pyruvate Kinase (EC 2.7.1.40), encoded by ERR2221160.contigs.RAST.CDS.2638.
- L-lactate + Nicotinamide adenine dinucleotide <-> proton + Nicotinamide adenine dinucleotide - reduced + Pyruvate in the cytosol. L-Lactate Dehydrogenase (EC 1.1.1.27), encoded by ERR2221160.contigs.RAST.CDS.2185 or ERR2221160.contigs.RAST.CDS.140.
- ATP + hydrogenphosphate + Pyruvate -> AMP + proton + Phosphoenolpyruvate + Diphosphate in the cytosol. Pyruvate,phosphate dikinase. (EC 2.7.9.1), encoded by ERR2221160.contigs.RAST.CDS.3563.
- ATP + D-Fructose 1-phosphate -> ADP + D-Fructose 1,6-bisphosphate + proton in the cytosol. fructose-1-phosphate kinase (EC 2.7.1.56), encoded by unknown gene and ERR2221160.contigs.RAST.CDS.900.
- ATP + D-Glucose 1-phosphate + proton -> ADP alpha-D-glucoside(2-) + Diphosphate in the cytosol. glucose-1-phosphate adenylyltransferase (EC 2.7.7.27), encoded by (ERR2221160.contigs.RAST.CDS.1520 or ERR2221160.contigs.RAST.CDS.1968) and (ERR2221160.contigs.RAST.CDS.1519 or ERR2221160.contigs.RAST.CDS.1969).
- ATP + beta D-glucose -> ADP + beta-D-glucose 6-phosphate + proton in the cytosol. ATPD-glucose 6-phosphotransferase (EC 2.7.1.1), encoded by ERR2221160.contigs.RAST.CDS.760.
- ATP + D-Tagatose 6-phosphate -> ADP + proton + D-Tagatose 1,6-biphosphate in the cytosol. Phosphofructokinase (EC 2.7.1.11), encoded by (unknown gene and ERR2221160.contigs.RAST.CDS.900) or (ERR2221160.contigs.RAST.CDS.640 or ERR2221160.contigs.RAST.CDS.2193 or ERR2221160.contigs.RAST.CDS.3141).